Organism: Homo sapiens
Category: Metabolic

## Description
A triglyceride (TG, triacylglycerol, TAG, or triacylglyceride) is an ester derived from glycerol and three fatty acids. Triglycerides are the main constituents of body fat in humans and other animals, as well as vegetable fat. They are also present in the blood to enable the bidirectional transference of adipose fat and blood glucose from the liver, and are a major component of human skin oils. (Wikipedia) De novo biosynthesis of triglycerides is also known as the phosphatidic acid pathway, and it is mainly associated with the liver and adipose tissue. All membrane-localized enzymes are coloured dark green in the image. First, dihydroxyacetone phosphate (or glycerone phosphate) from glycolysis is used by the cytosolic enzyme glycerol-3-phosphate dehydrogenase [NAD(+)] to synthesize sn-glycerol 3-phosphate. Second, the mitochondrial outer membrane enzyme glycerol-3-phosphate acyltransferase esterifies an acyl-group to the sn-1 position of sn-glycerol 3-phosphate to form 1-acyl-sn-glycerol 3-phosphate (lysophosphatidic acid or LPA). The next three steps are localized to the endoplasmic reticulum membrane. The enzyme 1-acyl-sn-glycerol-3-phosphate acyltransferase converts LPA into phosphatidic acid (1,2-diacyl-sn-glycerol 3-phosphate) by esterifying an acyl-group to the sn-2 position of the glycerol backbone. Next, magnesium-dependent phosphatidate phosphatase catalyzes the conversion of phosphatidic acid into diacylglycerol. Last, the enzyme diacylglycerol O-acyltransferase synthesizes triacylglycerol from diacylglycerol and a fatty acyl-CoA.

## Steps
1. NADH + Dihydroxyacetone phosphate + Hydrogen Ion => NAD + Glycerol 3-phosphate; catalysed by Glycerol-3-phosphate dehydrogenase [NAD(+)], cytoplasmic (GPD1)
2. Anteisopentacosanoyl-CoA + Glycerol 3-phosphate => Coenzyme A + LPA(a-25:0/0:0); catalysed by Glycerol-3-phosphate acyltransferase 1, mitochondrial (GPAM)
3. Isotetracosanoyl-CoA + LPA(a-25:0/0:0) => Coenzyme A + PA(a-25:0/i-24:0); catalysed by 1-acyl-sn-glycerol-3-phosphate acyltransferase alpha (AGPAT1)
4. Water + PA(a-25:0/i-24:0) => DG(a-25:0/i-24:0/0:0) + Phosphate; catalysed by Phosphatidate phosphatase LPIN1 (LPIN1)
5. DG(a-25:0/i-24:0/0:0) + Anteisotridecanoyl-CoA => Coenzyme A + TG(a-25:0/i-24:0/a-13:0); catalysed by Diacylglycerol O-acyltransferase 1 (DGAT1)

## Linked pathways
Glycolysis via Dihydroxyacetone phosphate

## Proteins
Glycerol-3-phosphate acyltransferase 1, mitochondrial (GPAM, Q9HCL2); Glycerol-3-phosphate dehydrogenase [NAD(+)], cytoplasmic (GPD1, P21695); 1-acyl-sn-glycerol-3-phosphate acyltransferase alpha (AGPAT1, Q99943); Diacylglycerol O-acyltransferase 1 (DGAT1, O75907); Phosphatidate phosphatase LPIN1 (LPIN1, Q14693)

## Metabolites
Anteisopentacosanoyl-CoA; Anteisotridecanoyl-CoA; Coenzyme A; DG(a-25:0/i-24:0/0:0); Dihydroxyacetone phosphate; Glycerol 3-phosphate; Hydrogen Ion; Isotetracosanoyl-CoA; LPA(a-25:0/0:0); NAD; NADH; PA(a-25:0/i-24:0); Phosphate; TG(a-25:0/i-24:0/a-13:0); Water

## References
PMID 18238778, PMID 21873652, PMID 16214399, PMID 8944226, PMID 24549054, PMID 7772607, PMID 14702039, PMID 17974005

Pathway: De Novo Triacylglycerol Biosynthesis TG(a-25:0/i-24:0/a-13:0) (SMP0039590, PW040494)